AGORA2 Escherichia coli MS 200 1: CoA synthesis
Organism: Escherichia coli MS 200 1
13 reactions and 11 genes.

1. ATP:Pantothenate 4-Phosphotransferase, EC 2.7.1.33
   ATP + pantetheine ⇌ ADP + proton + Pantetheine 4-phosphate  (cytosol)
   Genes: 749550.3.4257_7.peg
   MetaNetX MNXR5843

2. Phosphopantetheine Adenylyltransferase (Ec 2.7.7.3)
   ATP + proton + Pantetheine 4-phosphate → Dephospho-CoA + Diphosphate  (cytosol)
   Genes: 749550.3.2324_15.peg
   MetaNetX MNXR4514

3. Dephospho Coenzyme A Kinase, EC 2.7.1.24
   ATP + Dephospho-CoA → ADP + Coenzyme A + proton  (cytosol)
   Genes: 749550.3.2623_12.peg
   Rhea 18248; KEGG R00130; MetaNetX MNXR97762

4. 2 dehydropantoate formaldehyde lyase 3 methyl 2 oxobutanoate forming
   2-Dehydropantoate ⇌ 3-methyl-2-oxobutanoate + formaldehyde  (cytosol)
   Genes: HMPREF9553_RS11120
   MetaNetX MNXR7147

5. 3-methyl-2-oxobutanoate hydroxymethyltransferase, EC 2.1.2.11
   3-methyl-2-oxobutanoate + Water + 5,10-Methylenetetrahydrofolate → 2-Dehydropantoate + 5,6,7,8-Tetrahydrofolate  (cytosol)
   Genes: 749550.3.2461.peg
   MetaNetX MNXR3626

6. 2-dehydropantoate 2-reductase, EC 1.1.1.169
   2-Dehydropantoate + proton + Nicotinamide adenine dinucleotide phosphate - reduced → Nicotinamide adenine dinucleotide phosphate + (R)-Pantoate  (cytosol)
   Genes: 749550.3.4912.peg

7. pantothenate synthase, EC 6.3.2.1
   beta-alanine + ATP + (R)-Pantoate → AMP + proton + (R)-Pantothenate + Diphosphate  (cytosol)
   Genes: 749550.3.2460.peg
   MetaNetX MNXR4088

8. Pantothenate Kinase, EC 2.7.1.33
   ATP + (R)-Pantothenate → D-4-Phosphopantothenate + ADP + proton  (cytosol)
   Genes: 749550.3.4257_7.peg
   Rhea 16376; KEGG R03018; MetaNetX MNXR103050

9. Phosphopantothenate-Cysteine Ligase, EC 6.3.2.-, 6.3.2.5
   D-4-Phosphopantothenate + ATP + L-cysteine → N-((R)-4-Phosphopantothenoyl)-L-cysteine + AMP + proton + Diphosphate  (cytosol)
   Genes: HMPREF9553_RS12755
   Rhea 25159; KEGG R04230; MetaNetX MNXR103120

10. Phosphopantothenoylcysteine Decarboxylase, EC 4.1.1.36
   N-((R)-4-Phosphopantothenoyl)-L-cysteine + proton → Carbon dioxide + Pantetheine 4-phosphate  (cytosol)
   Genes: 749550.3.2319.peg
   Rhea 16796; KEGG R03269; MetaNetX MNXR103098

11. (R)-4-Phosphopantothenate:L-Cysteine Ligase Ec:6.3.2.5
   D-4-Phosphopantothenate + CTP + L-cysteine → N-((R)-4-Phosphopantothenoyl)-L-cysteine + CMP + proton + Diphosphate  (cytosol)
   Genes: 749550.3.2319.peg
   MetaNetX MNXR4400

12. acyl-carrier protein synthase, EC 2.7.8.7
   apoprotein + Coenzyme A → acyl carrier protein + proton + adenosine 3,5-bismonophosphate(4-)  (cytosol)
   Genes: HMPREF9553_RS21380
   MetaNetX MNXR81542

13. [acyl-carrier-protein] phosphodiesterase, EC 3.1.4.14
   acyl carrier protein + Water → apoprotein + proton + Pantetheine 4-phosphate  (cytosol)
   Genes: HMPREF9553_RS00970
   MetaNetX MNXR81549

Genes: HMPREF9553_RS11120, HMPREF9553_RS21380, HMPREF9553_RS00970, 749550.3.2623_12.peg, 749550.3.4912.peg, 749550.3.2461.peg, 749550.3.2460.peg, 749550.3.4257_7.peg, 749550.3.2319.peg, HMPREF9553_RS12755, 749550.3.2324_15.peg